2015_10_15_model (marichards/methanococcus): Peptidoglycan Biosynthesis
Organism: an organism or community that the file does not name
6 reactions and 4 genes.

reaction | equation | compartment | EC | gene rule | PMID
Acetyl-CoA:D-glucosamine-1-phosphate N-acetyltransferase | D-Glucosamine1-phosphate + Acetyl-CoA => H+ + N-Acetyl-D-glucosamine1-phosphate + CoA | cytosol | 2.3.1.157, 2.3.1.4 | mmp1076 and mmp1076 | -
UTP:N-acetyl-alpha-D-glucosamine-1-phosphate uridylyltransferase | N-Acetyl-D-glucosamine1-phosphate + UTP <=> PPi + UDP-N-acetylglucosamine | cytosol | 2.7.7.23 | mmp1076 and mmp1076 | -
UDP-N-acetylglucosamine-N-acetylmuramyl-(pentapeptide)pyrophosphoryl-undecaprenol N-acetylglucosamine transferase | UDP-N-acetylglucosamine + Undecaprenyl-diphospho-N-acetylmuramoyl-L-alanyl-D-glutamyl-meso-2-6-diaminopimeloyl-D-alanyl-D-alanine => UDP + Undecaprenyl-diphospho-N-acetylmuramoyl--N-acetylglucosamine-L-ala-D-glu-meso-2-6-diaminopimeloyl-D-ala-D-ala | cytosol | 2.4.1.227 | mmp0403 | -
Undecaprenyl-diphospho-N-acetylmuramoyl-(N-acetylglucosamine)- | ATP + NH3 + Undecaprenyl-diphospho-N-acetylmuramoyl--N-acetylglucosamine-L-ala-D-glu-meso-2-6-diaminopimeloyl-D-ala-D-ala => H+ + Phosphate + ADP + Undecaprenyl-diphospho-N-acetylmuramoyl-(N-acetylglucosamine)-L-alanyl-D-glutaminyl-meso-2,6-diaminopimeloyl-D-alanyl-D-alanine | cytosol | 6.3.1.2 | mmp1206 | -
Undecaprenyl-diphospho-N-acetylmuramoyl-(N-acetylglucosamine)- | ATP + NH3 + Undecaprenyl-diphospho-N-acetylmuramoyl-(N-acetylglucosamine)-L-alanyl-gamma-D-glutamyl-L-lysyl-D-alanyl-D-alanine => H+ + Phosphate + ADP + Undecaprenyl-diphospho-N-acetylmuramoyl-(N-acetylglucosamine)-L-alanyl-D-isoglutaminyl-L-lysyl-D-alanyl-D-alanine | cytosol | 6.3.1.2 | mmp1206 | -
UDPMurAc(oyl-L-Ala-D-gamma-Glu-L-Lys-D-Ala-D-Ala):undecaprenyl- | Undecaprenylphosphate + UDP-N-acetylmuramoyl-L-alanyl-D-glutamyl-6-carboxy-L-lysyl-D-alanyl- D-alanine => UMP + Undecaprenyl-diphospho-N-acetylmuramoyl-L-alanyl-D-glutamyl-meso-2-6-diaminopimeloyl-D-alanyl-D-alanine | cytosol | 2.7.8.13 | mmp1423 | -